MetaCyc:pyrimidine ribonucleosides salvage I in Arabidopsis thaliana
Subsystem of Model Exported from COBRA Toolbox (emilpaulitz/PCM), a genome-scale metabolic model of Arabidopsis thaliana. It holds 5 reactions and 2 genes.

1. ATP:cytidine 5'-phosphotransferase, EC 2.7.1.213, 2.7.1.48
   Adenosine 5-triphosphate + Cytidine + 0.0537798 prot_Q9LK34 => Adenosine 5-diphosphate + H+, proton + Cytidine 5-monophosphate  (chloroplast)
   Genes: UKL2
   Note: Imported from aragem model, gpr from Uniprot

2. cytidine aminohydrolase, EC 3.5.4.5
   H2O, water + H+, proton + Cytidine + 0.306794 prot_standard => Uridine + Ammonia  (chloroplast)
   Note: Evidence and GPR from Uniprot or BRENDA

3. ATP:uridine 5'-phosphotransferase, EC 2.7.1.213, 2.7.1.48
   Adenosine 5-triphosphate + Uridine + 0.0537798 prot_Q9LK34 => Adenosine 5-diphosphate + H+, proton + Uridine 5-phosphate  (chloroplast)
   Genes: UKL2
   Note: Imported from aragem model, gpr from Uniprot

4. ATP:uridine 5'-phosphotransferase, EC 2.7.1.213, 2.7.1.48
   Adenosine 5-triphosphate + Uridine + 0.053998 prot_Q9FKS0 => Adenosine 5-diphosphate + H+, proton + Uridine 5-phosphate  (chloroplast)
   Genes: UK/UPRT1
   Note: Imported from aragem model, gpr from Uniprot

5. ATP:cytidine 5'-phosphotransferase, EC 2.7.1.213, 2.7.1.48
   Adenosine 5-triphosphate + Cytidine + 0.053998 prot_Q9FKS0 => Adenosine 5-diphosphate + H+, proton + Cytidine 5-monophosphate  (chloroplast)
   Genes: UK/UPRT1
   Note: Imported from aragem model, gpr from Uniprot